# Cardiolipin Biosynthesis CL(14:0/15:1(9Z)/18:0/23:1(9Z)) (SMP0008077, PW008935)

Organism: Saccharomyces cerevisiae
Category: Metabolite Pathway / Metabolic

## Summary
The biosynthesis of cardiolipin (CL) begins in the endoplasmic reticulum. Glycerone phosphate interacts with an NADPH resulting in the release of NADP and glycerol 3-phosphate. Glycerol 3-phosphate reacts with glycerol-3-phosphate O-acyltransferase resulting in the release of 1-acyl-sn-glycerol 3-phosphate (lysophosphatidic acid or LysoPA). The resulting compound reacts with an acyl-CoA via lysophosphatidate acyltransferase, resulting in the release of a phosphatidic acid (PA or 1,2-diacyl-sn-glycerol 3-phosphate). Phosphatidic acid is transported to the mitochondrial outer membrane. Once in, it gets transported into the mitochondrial inner membrane. The phosphatidic acid reacts with cytidine triphosphate through a phosphatidate cytidyltransferase resulting in the release of a CDP-diacylglycerol (CDP-DG). The resulting compound reacts with a glycerol 3-phosphate through a CDP-diacylglycerol-glycerol-3-phosphate 3-phosphatidyltransferase resulting in the release of cytidine monophosphate and phosphatidylglycerophosphate (PGP). PGP reacts with phosphatidylglycerophosphatase GEP4 resulting in the release of phosphatidylglycerol (PG). PG reacts with a CDP-DG through a cardiolipin synthase resulting in the release of CL and cytidine monophosphate. Cardiolipin remodelling begins with the removal of an acyl chain to form 1-monolysocardiolipin (1-MLCL) via the lipase Cld1p. This is followed by the enzyme Taz1p transferring an acyl chain from a phospholipid (e.g. phosphatidylcholine) to reform cardiolipin.

## Reactions and transport
1. Hydrogen Ion + Glycerone phosphate + NADPH => NADP + Glycerol 3-phosphate
2. (2E)-Hexadecenoyl-CoA + Glycerol 3-phosphate => Coenzyme A + 1-palmitoylglycerol 3-phosphate; enzyme: Glycerol-3-phosphate O-acyltransferase (GPT2, SCT1)
3. Palmityl-CoA + 1-palmitoylglycerol 3-phosphate => Coenzyme A + PA(14:0/15:1(9Z)); enzyme: oleoyl-CoA: lysophosphatidate acyltransferase (LOA1, ALE1, TGL4, SLC1, TGL5)
4. Transport: PA(14:0/15:1(9Z)) [Mitochondrial Outer Membrane] => PA(14:0/15:1(9Z)) [Inner Membrane]; transporter: Ups1/Mdm35p heterodimer (UPS1, MDM35)
5. Transport: PA(14:0/15:1(9Z)) [Endoplasmic Reticulum] => PA(14:0/15:1(9Z)) [Mitochondrial Outer Membrane]; transporter: ERMES COMPLEX (MMM1, MDM12, MDM10, MDM34)
6. Cytidine triphosphate + PA(14:0/15:1(9Z)) + Hydrogen Ion => CDP-DG(14:0/15:1(9Z)) + Pyrophosphate; enzyme: Phosphatidate cytidylyltransferase (CDS1, TAM41); EC 2.7.7.41
7. CDP-DG(14:0/15:1(9Z)) + Glycerol 3-phosphate => Cytidine monophosphate + PGP(16:0/16:0) + Hydrogen Ion; enzyme: CDP-diacylglycerol--glycerol-3-phosphate 3-phosphatidyltransferase (PGS1); EC 2.7.8.5
8. Water + PGP(16:0/16:0) => PG(16:0/16:0) + Phosphate; enzyme: Phosphatidylglycerophosphatase GEP4, mitochondrial (GEP4); EC 3.1.3.27
9. PG(16:0/16:0) + CDP-DG(18:0/23:1(9Z)) => Cytidine monophosphate + CL(14:0/15:1(9Z)/18:0/23:1(9Z)) + Hydrogen Ion; enzyme: Cardiolipin synthase (CMP-forming) (CRD1); EC 2.7.8.41
10. CL(14:0/15:1(9Z)/18:0/23:1(9Z)) => CL(14:0/15:1(9Z)/18:0/23:1(9Z)) (the change is not specified)
11. CL(14:0/15:1(9Z)/18:0/23:1(9Z)) => 1-MLCL(0:0/16:0/16:0/16:0); enzyme: lipase Cldp1 (CENPK1137D_3078)
12. 1-MLCL(0:0/16:0/16:0/16:0) => 2-MLCL(16:0/16:0/16:0/0:0)
13. 2-MLCL(16:0/16:0/16:0/0:0) => 2-MLCL(16:0/16:0/16:0/0:0) (the change is not specified)
14. 2-MLCL(16:0/16:0/16:0/0:0) => CL(14:0/15:1(9Z)/18:0/23:1(9Z)); enzyme: transacylase Taz1p (CENPK1137D_1833)

## Proteins
Glycerol-3-phosphate O-acyltransferase 2 (GPT2, P36148); Glycerol-3-phosphate O-acyltransferase 1 (SCT1, P32784); acyl-CoA:lyso-phospholipid acyltransferase (ALE1, Q08548); Probable 1-acyl-sn-glycerol-3-phosphate acyltransferase (SLC1, P33333); Lipase 4 (TGL4, P36165); Lysophosphatidic acid:oleoyl-CoA acyltransferase 1 (LOA1, Q06508); Lipase 5 (TGL5, Q12043); CDP-diacylglycerol--glycerol-3-phosphate 3-phosphatidyltransferase (PGS1, P25578); Phosphatidate cytidylyltransferase, mitochondrial (TAM41, P53230); Phosphatidylglycerophosphatase GEP4, mitochondrial (GEP4, P38812); Protein UPS1, mitochondrial (UPS1, Q05776); Mitochondrial distribution and morphology protein 34 (MDM34, P53083); Phosphatidate cytidylyltransferase (CDS1, P38221); Mitochondrial distribution and morphology protein 35 (MDM35, O60200); Maintenance of mitochondrial morphology protein 1 (MMM1, P41800); Mitochondrial distribution and morphology protein 10 (MDM10, P18409); Mitochondrial distribution and morphology protein 12 (MDM12, Q92328); Cardiolipin synthase (CMP-forming) (CRD1, Q07560); lipase Cldp1 (CENPK1137D_3078, N1P9W4); transacylase Taz1p (CENPK1137D_1833, N1NWI7)

## Metabolites
(2E)-Hexadecenoyl-CoA; 1-MLCL(0:0/16:0/16:0/16:0); 1-palmitoylglycerol 3-phosphate; 2-MLCL(16:0/16:0/16:0/0:0); CDP-DG(14:0/15:1(9Z)); CDP-DG(18:0/23:1(9Z)); CL(14:0/15:1(9Z)/18:0/23:1(9Z)); Coenzyme A; Cytidine monophosphate; Cytidine triphosphate; Glycerol 3-phosphate; Glycerone phosphate; Hydrogen Ion; NADP; NADPH; PA(14:0/15:1(9Z)); PG(16:0/16:0); PGP(16:0/16:0); Palmityl-CoA; Phosphate; Pyrophosphate; Water

## References
PMID 8196651, PMID 7961476, PMID 15210723, PMID 7476212, PMID 8789261, PMID 9169874, PMID 11544256, PMID 8196765, PMID 24374639, PMID 7608137, PMID 1332308, PMID 8972579, PMID 8203164